Cardiolipin Biosynthesis CL(18:1(11Z)/22:5(7Z,10Z,13Z,16Z,19Z)/18:2(9Z,12Z)/18:2(9Z,12Z)) (SMP0028819, PW029696)

Organism: Homo sapiens
Category: Metabolic

Reactions and transport
1. NADH + Dihydroxyacetone phosphate + Hydrogen Ion => NAD + Glycerol 3-phosphate; enzyme: Glycerol-3-phosphate dehydrogenase [NAD(+)], cytoplasmic (GPD1)
2. Glycerol 3-phosphate + cis-Vaccenoyl-CoA => Coenzyme A + LPA(18:1(11Z)/0:0); enzyme: Glycerol-3-phosphate acyltransferase 1, mitochondrial (GPAM)
3. Clupanodonoyl-CoA + LPA(18:1(11Z)/0:0) => Coenzyme A + PA(18:1(11Z)/22:5(7Z,10Z,13Z,16Z,19Z)); enzyme: 1-acyl-sn-glycerol-3-phosphate acyltransferase epsilon (AGPAT5)
4. Cytidine triphosphate + PA(18:1(11Z)/22:5(7Z,10Z,13Z,16Z,19Z)) => CDP-DG(18:1(11Z)/22:5(7Z,10Z,13Z,16Z,19Z)) + Pyrophosphate; enzyme: Phosphatidate cytidylyltransferase 2 (CDS2); EC 2.7.7.41
5. CDP-DG(18:1(11Z)/22:5(7Z,10Z,13Z,16Z,19Z)) + Glycerol 3-phosphate => Cytidine monophosphate + PGP(18:1(11Z)/22:5(7Z,10Z,13Z,16Z,19Z)); enzyme: CDP-diacylglycerol--glycerol-3-phosphate 3-phosphatidyltransferase, mitochondrial (PGS1); EC 2.7.8.5
6. Water + PGP(18:1(11Z)/22:5(7Z,10Z,13Z,16Z,19Z)) => Phosphate + PG(18:1(11Z)/22:5(7Z,10Z,13Z,16Z,19Z)); enzyme: Phosphatidylglycerophosphatase and protein-tyrosine phosphatase 1 (PTPMT1)
7. CDP-DG(18:2(9Z,12Z)/18:2(9Z,12Z)) + PG(18:1(11Z)/22:5(7Z,10Z,13Z,16Z,19Z)) => Cytidine monophosphate + CL(18:1(11Z)/22:5(7Z,10Z,13Z,16Z,19Z)/18:2(9Z,12Z)/18:2(9Z,12Z)); enzyme: Cardiolipin synthase (CRLS1)

Linked pathways
Glycolysis via Dihydroxyacetone phosphate

Proteins
Phosphatidate cytidylyltransferase 2 (CDS2, O95674); Cardiolipin synthase (CRLS1, Q9UJA2); CDP-diacylglycerol--glycerol-3-phosphate 3-phosphatidyltransferase, mitochondrial (PGS1, Q32NB8); Glycerol-3-phosphate acyltransferase 1, mitochondrial (GPAM, Q9HCL2); Glycerol-3-phosphate dehydrogenase [NAD(+)], cytoplasmic (GPD1, P21695); Phosphatidylglycerophosphatase and protein-tyrosine phosphatase 1 (PTPMT1, Q8WUK0); 1-acyl-sn-glycerol-3-phosphate acyltransferase epsilon (AGPAT5, Q9NUQ2)

Metabolites
CDP-DG(18:1(11Z)/22:5(7Z,10Z,13Z,16Z,19Z)); CDP-DG(18:2(9Z,12Z)/18:2(9Z,12Z)); CL(18:1(11Z)/22:5(7Z,10Z,13Z,16Z,19Z)/18:2(9Z,12Z)/18:2(9Z,12Z)); Clupanodonoyl-CoA; Coenzyme A; Cytidine monophosphate; Cytidine triphosphate; Dihydroxyacetone phosphate; Glycerol 3-phosphate; Hydrogen Ion; LPA(18:1(11Z)/0:0); NAD; NADH; PA(18:1(11Z)/22:5(7Z,10Z,13Z,16Z,19Z)); PG(18:1(11Z)/22:5(7Z,10Z,13Z,16Z,19Z)); PGP(18:1(11Z)/22:5(7Z,10Z,13Z,16Z,19Z)); Phosphate; Pyrophosphate; Water; cis-Vaccenoyl-CoA

Summary
Cardiolipin (CL) is an important component of the inner mitochondrial membrane where it constitutes about 20% of the total lipid composition. It is essential for the optimal function of numerous enzymes that are involved in mitochondrial energy metabolism. (Wikipedia) Cardiolipin biosynthesis occurs mainly in the mitochondria, but there also exists an alternative synthesis route for CDP-diacylglycerol that takes place in the endoplasmic reticulum. This second route may supplement this pathway. All membrane-localized enzymes are coloured dark green in the image. First, dihydroxyacetone phosphate (or glycerone phosphate) from glycolysis is used by the cytosolic enzyme glycerol-3-phosphate dehydrogenase [NAD(+)] to synthesize sn-glycerol 3-phosphate. Second, the mitochondrial outer membrane enzyme glycerol-3-phosphate acyltransferase esterifies an acyl-group to the sn-1 position of sn-glycerol 3-phosphate to form 1-acyl-sn-glycerol 3-phosphate (lysophosphatidic acid or LPA). Third, the enzyme 1-acyl-sn-glycerol-3-phosphate acyltransferase converts LPA into phosphatidic acid (PA or 1,2-diacyl-sn-glycerol 3-phosphate) by esterifying an acyl-group to the sn-2 position of the glycerol backbone. PA is then transferred to the inner mitochondrial membrane to continue cardiolipin synthesis. Fourth, magnesium-dependent phosphatidate cytidylyltransferase catalyzes the conversion of PA into CDP-diacylglycerol. Fifth, CDP-diacylglycerol--glycerol-3-phosphate 3-phosphatidyltransferase synthesizes phosphatidylglycerophosphate (PGP). Sixth, phosphatidylglycerophosphatase and protein-tyrosine phosphatase dephosphorylates PGP to form phosphatidylglycerol (PG). Last, cardiolipin synthase catalyzes the synthesis of cardiolipin by transferring a phosphatidyl group from a second CDP-diacylglycerol to PG. It requires a divalent metal cation cofactor.

References
PMID 16678169, PMID 21173190, PMID 22409430, PMID 18238778, PMID 16460752, PMID 24549054, PMID 7772607, PMID 14702039, PMID 17974005